universal_model_io (krotlkpt/D_glgC_FBA): Transport, solvent extrusion
Organism: an organism or community that the file does not name
21 reactions.
The model file names no subsystems; reactions are grouped by the subsystem or pathway that their identifiers have in BiGG, VMH, KEGG or MetaCyc, so a group may be only a fragment of its pathway.

- Chloramphenicol [cytosol] + H+ [compartment p] => Chloramphenicol [extracellular space] + H+ [cytosol]. Chloramphenicol extrusion, no gene assigned.
- Formaldehyde [cytosol] + H+ [compartment p] => Formaldehyde [compartment p] + H+ [cytosol]. Formaldehyde extrusion  pp, no gene assigned.
- H+ [compartment p] + Indole [compartment p] => H+ [cytosol] + Indole [extracellular space]. Indole transport out via proton antiport  periplasmexternal, no gene assigned.
- H+ [compartment p] + M-Xylene [cytosol] => H+ [cytosol] + M-Xylene [extracellular space]. M xylene  transport out via proton antiport  cytosolexternal, no gene assigned.
- H+ [compartment p] + M-Xylene [compartment p] => H+ [cytosol] + M-Xylene [extracellular space]. M xylene transport out via proton antiport  periplasmexternal, no gene assigned.
- H+ [compartment p] + O methyltoluene [compartment p] => H+ [cytosol] + O methyltoluene [extracellular space]. O xylene transport out via proton antiport  periplasmexternal, no gene assigned.
- ATP C10H12N5O13P3 [cytosol] + H2O [cytosol] + Phenylethyl alcohol [cytosol] => ADP C10H12N5O10P2 [cytosol] + H+ [cytosol] + Phenylethyl alcohol [extracellular space] + Phosphate [cytosol]. Phenylethanol extrusiont via ABC system, no gene assigned.
- H+ [compartment p] + P-methyltoluene [compartment p] => H+ [cytosol] + P-methyltoluene [extracellular space]. P xylene transport out via proton antiport  periplasmexternal, no gene assigned.
- H+ [compartment p] + Toluene [cytosol] => H+ [cytosol] + Toluene [extracellular space]. Toluene  transport out via proton antiport  cytosolexternal, no gene assigned.
- H+ [compartment p] + Toluene [cytosol] => H+ [cytosol] + Toluene [compartment p]. Toluene  transport out via proton antiport  cytosolperiplasm, no gene assigned.
- H+ [compartment p] + Toluene [compartment p] => H+ [cytosol] + Toluene [extracellular space]. Toluene transport out via proton antiport  periplasmexternal, no gene assigned.
- Ampicillin [cytosol] + H+ [compartment p] => Ampicillin [extracellular space] + H+ [cytosol]. Ampicilin  transport out via proton antiport TtgABC system  cytoplasmexternal, no gene assigned.
- Ampicillin [compartment p] + H+ [compartment p] => Ampicillin [extracellular space] + H+ [cytosol]. Ampicilin  transport out via proton antiport TtgABC system  periplasmexternal, no gene assigned.
- ATP C10H12N5O13P3 [cytosol] + Chloramphenicol [cytosol] + H2O [cytosol] => ADP C10H12N5O10P2 [cytosol] + Chloramphenicol [extracellular space] + H+ [cytosol] + Phosphate [cytosol]. Chloramphenicol extrusion via ABC system, no gene assigned.
- Formaldehyde [cytosol] + H+ [compartment p] => Formaldehyde [extracellular space] + H+ [cytosol]. Formaldehyde extrusion pump, no gene assigned.
- H+ [compartment p] + Indole 3 acetate C10H8NO2 [cytosol] => H+ [cytosol] + Indole 3 acetate C10H8NO2 [compartment p]. Indole 3 acetic acid export  periplasm, no gene assigned.
- H+ [compartment p] + Indole [cytosol] => H+ [cytosol] + Indole [extracellular space]. Indole transport out via proton antiport  cytosolexternal, no gene assigned.
- H+ [compartment p] + O methyltoluene [cytosol] => H+ [cytosol] + O methyltoluene [extracellular space]. O xylene transport out via proton antiport  cytosolexternal, no gene assigned.
- H+ [compartment p] + P-methyltoluene [cytosol] => H+ [cytosol] + P-methyltoluene [extracellular space]. P xylene  transport out via proton antiport  cytosolexternal, no gene assigned.
- H+ [compartment p] + Tetracycline [cytosol] => H+ [cytosol] + Tetracycline [extracellular space]. Tetracycline transport via TtgABC  system, no gene assigned.
- H+ [compartment p] + Tetracycline [cytosol] => H+ [cytosol] + Tetracycline [compartment p]. Tetracycline Efflux  MSF, no gene assigned.